synechococcus_standard_minmedia (Robaina/cgem_galapagos): Amino Acid Metabolism
Organism: Synechococcus elongatus PCC 7942 = FACHB-805
5 reactions and 1 gene.
The model file names no subsystems; reactions are grouped by the subsystem or pathway that their identifiers have in BiGG, VMH, KEGG or MetaCyc, so a group may be only a fragment of its pathway.

- N-Acetylornithine + L-Glutamate → N-Acetyl-L-glutamate + L-Ornithine in the cytosol. Ornithine transacetylase (EC 2.3.1.35), encoded by None.
- L-Alanine + H2O + NAD+ ⇌ H+ + NADH + ammonium ion + Pyruvate in the cytosol. L-alanine dehydrogenase (EC 1.4.1.1), encoded by None.
- Acetyl-CoA + H2O + Pyruvate → (R)-2-Methylmalate + CoA + H+ in the cytosol. Citramalate synthase, encoded by None or None.
- (R)-2-Methylmalate ⇌ 2-Methylmaleate + H2O in the cytosol. Citramalate dehydratase, encoded by None and None.
- 2-Methylmaleate + H2O ⇌ D-erythro-3-Methylmalate in the cytosol. 3-methylmalate hydratase (EC 4.2.1.35), encoded by None and None.